# Biosynthesis of secondary metabolites - Cellulosimicrobium protaetiae (part 3 of 3)
KEGG pathway cprt01110
Organism: Cellulosimicrobium protaetiae (Prokaryotes > Bacteria > Actinomycetota > Cellulosimicrobium)
Derived from the reference map by orthology, which does not show that the pathway is active here.

## Further reactions
- sn-Glycerol 3-phosphate <=> Glycerone phosphate. sn-Glycerol 3-phosphate + NADP+ <=> Glycerone phosphate + NADPH + H+ (R00844, EC 1.1.1.94). Catalysed by glycerol-3-phosphate dehydrogenase (NAD(P)+): FIC82_009140.
- sn-Glycerol 3-phosphate <=> Glycerone phosphate. sn-Glycerol 3-phosphate + FAD <=> Glycerone phosphate + FADH2 (R00848, EC 1.1.5.3). Catalysed by glycerol-3-phosphate dehydrogenase: FIC82_017480.
- D-Ribulose 5-phosphate <=> D-Xylulose 5-phosphate (R01529, EC 5.1.3.1). Catalysed by ribulose-phosphate 3-epimerase: rpe (FIC82_012150).
- 2-Polyprenyl-6-methoxy-1,4-benzoquinone <=> 2-Polyprenyl-3-methyl-6-methoxy-1,4-benzoquinone. 2-Polyprenyl-6-methoxy-1,4-benzoquinone + S-Adenosyl-L-methionine <=> 2-Polyprenyl-3-methyl-6-methoxy-1,4-benzoquinone + S-Adenosyl-L-homocysteine (R08774). Catalysed by demethylmenaquinone methyltransferase / 2-methoxy-6-polyprenyl-1,4-benzoquinol methylase: FIC82_017145.
- D-Fructose 6-phosphate <=> D-Fructose 1,6-bisphosphate. ATP + D-Fructose 6-phosphate <=> ADP + D-Fructose 1,6-bisphosphate (R00756, EC 2.7.1.11). Catalysed by ATP-dependent phosphofructokinase / diphosphate-dependent phosphofructokinase: FIC82_011255.
- D-Fructose 1,6-bisphosphate <=> Glycerone phosphate + D-Glyceraldehyde 3-phosphate (R01068, EC 4.1.2.13). Catalysed by fructose-bisphosphate aldolase, class II: FIC82_002440, fbaA (FIC82_019050).
- D-Glyceraldehyde 3-phosphate <=> Glycerone phosphate (R01015, EC 5.3.1.1). Catalysed by triosephosphate isomerase (TIM): FIC82_011360.
- D-Glyceraldehyde 3-phosphate <=> 3-Phospho-D-glyceroyl phosphate. D-Glyceraldehyde 3-phosphate + Orthophosphate + NAD+ <=> 3-Phospho-D-glyceroyl phosphate + NADH + H+ (R01061, EC 1.2.1.12). Catalysed by glyceraldehyde 3-phosphate dehydrogenase (phosphorylating): gap (FIC82_011350).
- D-Glyceraldehyde 3-phosphate + D-Fructose 6-phosphate <=> D-Erythrose 4-phosphate + D-Xylulose 5-phosphate. D-Fructose 6-phosphate + D-Glyceraldehyde 3-phosphate <=> D-Erythrose 4-phosphate + D-Xylulose 5-phosphate (R01067, EC 2.2.1.1). Catalysed by transketolase: FIC82_011400.
- D-Glyceraldehyde 3-phosphate + Sedoheptulose 7-phosphate <=> D-Xylulose 5-phosphate + D-Ribose 5-phosphate. Sedoheptulose 7-phosphate + D-Glyceraldehyde 3-phosphate <=> D-Ribose 5-phosphate + D-Xylulose 5-phosphate (R01641, EC 2.2.1.1). Catalysed by transketolase: FIC82_011400.
- D-Ribose 5-phosphate <=> 5-Phospho-alpha-D-ribose 1-diphosphate. ATP + D-Ribose 5-phosphate <=> AMP + 5-Phospho-alpha-D-ribose 1-diphosphate (R01049, EC 2.7.6.1). Catalysed by ribose-phosphate pyrophosphokinase: FIC82_006890.
- D-Ribose 5-phosphate <=> D-Ribulose 5-phosphate (R01056, EC 5.3.1.6). Catalysed by ribose 5-phosphate isomerase B: FIC82_014245.
- D-Glyceraldehyde 3-phosphate + Sedoheptulose 7-phosphate <=> D-Erythrose 4-phosphate + D-Fructose 6-phosphate. Sedoheptulose 7-phosphate + D-Glyceraldehyde 3-phosphate <=> D-Erythrose 4-phosphate + D-Fructose 6-phosphate (R08575, EC 2.2.1.2). Catalysed by transaldolase: tal (FIC82_011395).
- D-Fructose 6-phosphate <=> D-Fructose 1,6-bisphosphate. Diphosphate + D-Fructose 6-phosphate <=> Orthophosphate + D-Fructose 1,6-bisphosphate (R00764, EC 2.7.1.90). Catalysed by diphosphate-dependent phosphofructokinase: FIC82_010510; ATP-dependent phosphofructokinase / diphosphate-dependent phosphofructokinase: FIC82_011255.
- L-2-Aminoadipate <=> 2-Oxoadipate. L-2-Aminoadipate + 2-Oxoglutarate <=> 2-Oxoadipate + L-Glutamate (R01939, EC 2.6.1.39). Catalysed by 2-aminoadipate transaminase: FIC82_002230.
- 2-Oxoadipate <=> Glutaryl-CoA. 2-Oxoadipate + CoA + NAD+ <=> Glutaryl-CoA + CO2 + NADH + H+ (R01933, EC 1.2.1.-). Catalysed by dihydrolipoyl dehydrogenase: lpdA.
- Glutaryl-CoA <=> Crotonoyl-CoA. Glutaryl-CoA + Electron-transferring flavoprotein <=> Crotonoyl-CoA + Reduced electron-transferring flavoprotein + CO2 (R02488, EC 1.3.8.6). Catalysed by glutaryl-CoA dehydrogenase: FIC82_004990.
- Deacetylcephalosporin C <=> Cephalosporin C. Cephalosporin C + H2O <=> Deacetylcephalosporin C + Acetate (R03062, EC 3.1.1.41). Catalysed by cephalosporin-C deacetylase: FIC82_006775.
- Indole <=> L-Tryptophan. L-Serine + Indole <=> L-Tryptophan + H2O (R00674, EC 4.2.1.20). Catalysed by tryptophan synthase alpha chain: FIC82_011185; tryptophan synthase beta chain: trpB; tryptophan synthase beta chain: FIC82_014545.
- S-Adenosyl-L-methionine <=> S-Adenosylmethioninamine. S-Adenosyl-L-methionine + H+ <=> S-Adenosylmethioninamine + CO2 (R00178, EC 4.1.1.50). Catalysed by S-adenosylmethionine decarboxylase: FIC82_000965.
- Urea <=> Urea-1-carboxylate. ATP + Urea + HCO3- <=> ADP + Orthophosphate + Urea-1-carboxylate (R00774, EC 6.3.4.6). Catalysed by urea/guanidine carboxylase: uca (FIC82_006200).
- Urea-1-carboxylate <=> CO2. Urea-1-carboxylate + H2O <=> 2 CO2 + 2 Ammonia (R00005, EC 3.5.1.54). Catalysed by allophanate hydrolase: atzF (FIC82_006205).
- Propanoyl-CoA <=> (S)-Methylmalonyl-CoA. ATP + Propanoyl-CoA + HCO3- <=> ADP + Orthophosphate + (S)-Methylmalonyl-CoA (R01859, EC 6.4.1.3). Catalysed by acetyl-CoA/propionyl-CoA/long-chain acyl-CoA carboxylase, biotin carboxylase, biotin carboxyl carrier protein: FIC82_014865; propionyl-CoA/long-chain acyl-CoA carboxylase carboxyl transferase subunit: FIC82_014830.
- Prephenate <=> 3-(4-Hydroxyphenyl)pyruvate. Prephenate + NAD+ <=> 3-(4-Hydroxyphenyl)pyruvate + CO2 + NADH + H+ (R01728, EC 1.3.1.12). Catalysed by prephenate dehydrogenase: FIC82_015190.
- Isocitrate <=> Oxalosuccinate. Isocitrate + NADP+ <=> Oxalosuccinate + NADPH + H+ (R01899, EC 1.1.1.42). Catalysed by isocitrate dehydrogenase: FIC82_016090.
- Oxalosuccinate <=> 2-Oxoglutarate. Oxalosuccinate <=> 2-Oxoglutarate + CO2 (R00268, EC 1.1.1.42). Catalysed by isocitrate dehydrogenase: FIC82_016090.
- (S)-Malate <=> Oxaloacetate. (S)-Malate + Quinone <=> Oxaloacetate + Hydroquinone (R00361, EC 1.1.5.4). Catalysed by malate dehydrogenase (quinone): mqo (FIC82_009470).
- (S)-Malate <=> Fumarate. (S)-Malate <=> Fumarate + H2O (R01082, EC 4.2.1.2). Catalysed by fumarate hydratase, class II: FIC82_015325.
- D-Glucose 1-phosphate <=> alpha-D-Glucose 6-phosphate (R00959, EC 5.4.2.2). Catalysed by phosphoglucomutase: FIC82_019645.
- alpha-D-Glucose 6-phosphate <=> beta-D-Glucose 6-phosphate (R02739, EC 5.3.1.9). Catalysed by glucose-6-phosphate isomerase: pgi (FIC82_004640).
- beta-D-Glucose 6-phosphate <=> D-Glucono-1,5-lactone 6-phosphate. beta-D-Glucose 6-phosphate + NADP+ <=> D-Glucono-1,5-lactone 6-phosphate + NADPH + H+ (R02736, EC 1.1.1.363, 1.1.1.49). Catalysed by glucose-6-phosphate 1-dehydrogenase: FIC82_011390.
- D-Glucono-1,5-lactone 6-phosphate <=> 6-Phospho-D-gluconate. D-Glucono-1,5-lactone 6-phosphate + H2O <=> 6-Phospho-D-gluconate (R02035, EC 3.1.1.31). Catalysed by 6-phosphogluconolactonase: pgl (FIC82_011380).
- 6-Phospho-D-gluconate <=> D-Ribulose 5-phosphate. 6-Phospho-D-gluconate + NADP+ <=> D-Ribulose 5-phosphate + CO2 + NADPH + H+ (R01528, EC 1.1.1.44). Catalysed by 6-phosphogluconate dehydrogenase: gnd (FIC82_002165), gndA (FIC82_012680).
- 6-Phospho-D-gluconate <=> D-Ribulose 5-phosphate. 6-Phospho-D-gluconate + NAD+ <=> D-Ribulose 5-phosphate + CO2 + NADH + H+ (R10221, EC 1.1.1.343). Catalysed by 6-phosphogluconate dehydrogenase: gnd, gndA.
- beta-D-Glucose 6-phosphate <=> D-Glucono-1,5-lactone 6-phosphate. beta-D-Glucose 6-phosphate + NAD+ <=> D-Glucono-1,5-lactone 6-phosphate + NADH + H+ (R10907, EC 1.1.1.363). Catalysed by glucose-6-phosphate 1-dehydrogenase: FIC82_011390.
- alpha-D-Glucose 6-phosphate <=> beta-D-Fructose 6-phosphate (R02740, EC 5.3.1.9). Catalysed by glucose-6-phosphate isomerase: pgi.
- alpha-D-Glucose 6-phosphate <=> D-Fructose 6-phosphate (R13199, EC 5.3.1.9). Catalysed by glucose-6-phosphate isomerase: pgi.
- D-Glucose 1-phosphate <=> D-Glucose 6-phosphate (R08639, EC 5.4.2.2). Catalysed by phosphoglucomutase: FIC82_019645.
- D-Glucose 6-phosphate <=> D-Glucose. ATP + D-Glucose <=> ADP + D-Glucose 6-phosphate (R00299, EC 2.7.1.2). Catalysed by glucokinase: FIC82_001390, FIC82_002430, FIC82_010495, FIC82_014680.
- D-Gluconic acid <=> 6-Phospho-D-gluconate. ATP + D-Gluconic acid <=> ADP + 6-Phospho-D-gluconate (R01737, EC 2.7.1.12). Catalysed by gluconokinase: FIC82_004385.
- D-Glucose 6-phosphate <=> D-Fructose 6-phosphate (R00771, EC 5.3.1.9). Catalysed by glucose-6-phosphate isomerase: pgi.
- D-Glucose 6-phosphate <=> 1D-myo-Inositol 3-phosphate (R07324, EC 5.5.1.4). Catalysed by myo-inositol-1-phosphate synthase: FIC82_002290, FIC82_005625.
- 1D-myo-Inositol 3-phosphate <=> myo-Inositol. 1D-myo-Inositol 3-phosphate + H2O <=> myo-Inositol + Orthophosphate (R01187, EC 3.1.3.25). Catalysed by myo-inositol-1(or 4)-monophosphatase: FIC82_012850.
- myo-Inositol <=> 2,4,6/3,5-Pentahydroxycyclohexanone. myo-Inositol + NAD+ <=> 2,4,6/3,5-Pentahydroxycyclohexanone + NADH + H+ (R01183, EC 1.1.1.18). Catalysed by myo-inositol 2-dehydrogenase / D-chiro-inositol 1-dehydrogenase: FIC82_001430.
- Starch <=> D-Glucose 1-phosphate. Starch + Orthophosphate <=> Amylose + D-Glucose 1-phosphate (R02111, EC 2.4.1.1). Catalysed by glycogen phosphorylase: glgP (FIC82_008405); 4-alpha-glucanotransferase: malQ (FIC82_014270).
- Starch <=> Maltose + Dextrin. Starch <=> Dextrin + Maltose (R02112, EC 3.2.1.1). Catalysed by alpha-amylase: FIC82_007065; maltose alpha-D-glucosyltransferase / alpha-amylase: treS (FIC82_008395).
- Maltodextrin <=> Maltose. Maltodextrin + H2O <=> Maltose (R11262, EC 3.2.1.1). Catalysed by alpha-amylase: FIC82_007065; maltose alpha-D-glucosyltransferase / alpha-amylase: treS.
- alpha,alpha-Trehalose <=> D-Glucose. alpha,alpha-Trehalose + Orthophosphate <=> D-Glucose + beta-D-Glucose 1-phosphate (R02727, EC 2.4.1.64). Catalysed by alpha,alpha-trehalose phosphorylase: FIC82_008480.
- L-Homoserine <=> O-Succinyl-L-homoserine. Succinyl-CoA + L-Homoserine <=> CoA + O-Succinyl-L-homoserine (R01777, EC 2.3.1.46). Catalysed by homoserine O-acetyltransferase/O-succinyltransferase: FIC82_005805.
- O-Succinyl-L-homoserine <=> Succinate + L-Cystathionine. O-Succinyl-L-homoserine + L-Cysteine <=> L-Cystathionine + Succinate (R03260, EC 2.5.1.48). Catalysed by cystathionine gamma-synthase: FIC82_007330, FIC82_009155.
- Succinate <=> Succinyl-CoA. ATP + Succinate + CoA <=> ADP + Orthophosphate + Succinyl-CoA (R00405, EC 6.2.1.5). Catalysed by succinyl-CoA synthetase alpha subunit: sucD (FIC82_016160); succinyl-CoA synthetase beta subunit: sucC (FIC82_016165).
- Succinate <=> Fumarate. Quinone + Succinate <=> Hydroquinone + Fumarate (R02164, EC 1.3.5.1). Catalysed by succinate dehydrogenase flavoprotein subunit: FIC82_015080, FIC82_016990; succinate dehydrogenase iron-sulfur subunit: FIC82_015085; succinate dehydrogenase cytochrome b subunit: sdhC (FIC82_015070); succinate dehydrogenase membrane anchor subunit: FIC82_015075; succinate dehydrogenase flavoprotein subunit: FIC82_019670; succinate dehydrogenase iron-sulfur subunit: FIC82_019665.
- L-Threonine <=> Glycine. L-Threonine <=> Glycine + Acetaldehyde (R00751, EC 4.1.2.48). Catalysed by threonine aldolase: FIC82_003680.
- L-Threonine <=> 2-Oxobutanoate. L-Threonine <=> 2-Oxobutanoate + Ammonia (R00996, EC 4.3.1.19). Catalysed by threonine dehydratase: FIC82_007340, FIC82_011870.
- Penicillin <=> 6-Aminopenicillanate. Penicillin + H2O <=> Carboxylate + 6-Aminopenicillanate (R02170, EC 3.5.1.11). Catalysed by penicillin G amidase: FIC82_006595.
- Fe-coproporphyrin III <=> Coproporphyrin III. Fe-coproporphyrin III + 2 H+ <=> Coproporphyrin III + Fe2+ (R11329, EC 4.99.1.9). Catalysed by protoporphyrin/coproporphyrin ferrochelatase: FIC82_007450.
- Aminofructose 6-phosphate <=> Iminoerythrose 4-phosphate. Aminofructose 6-phosphate + D-Ribose 5-phosphate <=> Iminoerythrose 4-phosphate + Sedoheptulose 7-phosphate (R06590, EC 2.2.1.1). Catalysed by transketolase: FIC82_011400.
- AMP <=> ADP. ATP + AMP <=> 2 ADP (R00127, EC 2.7.4.3). Catalysed by adenylate kinase: FIC82_016615.
- IMP <=> 1-(5'-Phosphoribosyl)-5-formamido-4-imidazolecarboxamide. IMP + H2O <=> 1-(5'-Phosphoribosyl)-5-formamido-4-imidazolecarboxamide (R01127, EC 3.5.4.10). Catalysed by phosphoribosylaminoimidazolecarboxamide formyltransferase / IMP cyclohydrolase: purH (FIC82_016110).
- IMP <=> Xanthosine 5'-phosphate. IMP + NAD+ + H2O <=> Xanthosine 5'-phosphate + NADH + H+ (R01130, EC 1.1.1.205). Catalysed by IMP dehydrogenase: FIC82_016395, guaB (FIC82_016410).
- Xanthosine 5'-phosphate <=> Xanthine. Xanthosine 5'-phosphate + Diphosphate <=> Xanthine + 5-Phospho-alpha-D-ribose 1-diphosphate (R02142, EC 2.4.2.8). Catalysed by hypoxanthine phosphoribosyltransferase: hpt (FIC82_005860).
- Xanthosine 5'-phosphate <=> Xanthosine. Xanthosine 5'-phosphate + H2O <=> Xanthosine + Orthophosphate (R02719, EC 3.1.3.5). Catalysed by 5'-nucleotidase: FIC82_009285; 5'-nucleotidase: FIC82_019065; 5'/3'-nucleotidase: FIC82_018495.
- Xanthosine <=> Xanthine. Xanthosine + Orthophosphate <=> Xanthine + alpha-D-Ribose 1-phosphate (R02297, EC 2.4.2.1). Catalysed by purine-nucleoside phosphorylase: FIC82_014980.
- Sulfate <=> Adenylyl sulfate. ATP + Sulfate <=> Diphosphate + Adenylyl sulfate (R00529, EC 2.7.7.4). Catalysed by sulfate adenylyltransferase subunit 1: FIC82_016245; sulfate adenylyltransferase subunit 2: cysD (FIC82_016240).
- (S)-Lactate <=> Pyruvate. (S)-Lactate + NAD+ <=> Pyruvate + NADH + H+ (R00703, EC 1.1.1.27). Catalysed by L-lactate dehydrogenase: FIC82_013505.
- Ethanol <=> Acetaldehyde. Ethanol + NAD+ <=> Acetaldehyde + NADH + H+ (R00754, EC 1.1.1.1). Catalysed by acetaldehyde dehydrogenase / alcohol dehydrogenase: adhE (FIC82_008490); alcohol dehydrogenase, propanol-preferring: adhP (FIC82_013270).
- 5-Phosphoribosylamine <=> 5-Phospho-alpha-D-ribose 1-diphosphate. 5-Phosphoribosylamine + Diphosphate + L-Glutamate <=> L-Glutamine + 5-Phospho-alpha-D-ribose 1-diphosphate + H2O (R01072, EC 2.4.2.14). Catalysed by amidophosphoribosyltransferase: FIC82_018605.
- L-Leucine <=> 4-Methyl-2-oxopentanoate. L-Leucine + 2-Oxoglutarate <=> 4-Methyl-2-oxopentanoate + L-Glutamate (R01090, EC 2.6.1.42). Catalysed by branched-chain amino acid aminotransferase: FIC82_008845, FIC82_012555.
- Butanoyl-CoA <=> Crotonoyl-CoA. Butanoyl-CoA + FAD <=> FADH2 + Crotonoyl-CoA (R01175, EC 1.3.3.6). Catalysed by acyl-CoA oxidase: FIC82_018865.
- alpha-D-Glucose <=> beta-D-Glucose (R01602, EC 5.1.3.3). Catalysed by aldose 1-epimerase: FIC82_008040, FIC82_015810.
- beta-D-Glucose <=> beta-D-Glucose 6-phosphate. ATP + beta-D-Glucose <=> ADP + beta-D-Glucose 6-phosphate (R01600, EC 2.7.1.2). Catalysed by glucokinase: FIC82_001390, FIC82_002430, FIC82_010495, FIC82_014680.
- beta-D-Glucose <=> beta-D-Glucose 6-phosphate. Polyphosphate + beta-D-Glucose <=> Polyphosphate + beta-D-Glucose 6-phosphate (R02187, EC 2.7.1.63). Catalysed by polyphosphate glucokinase: FIC82_010160, FIC82_016570.
- Apo-[acyl-carrier protein] <=> Acyl-carrier protein. CoA + Apo-[acyl-carrier protein] <=> Adenosine 3',5'-bisphosphate + Acyl-carrier protein (R01625, EC 2.7.8.7). Catalysed by holo-[acyl-carrier protein] synthase: FIC82_016505.
- alpha-D-Glucose <=> alpha-D-Glucose 6-phosphate. ATP + alpha-D-Glucose <=> ADP + alpha-D-Glucose 6-phosphate (R01786, EC 2.7.1.2). Catalysed by glucokinase: FIC82_001390, FIC82_002430, FIC82_010495, FIC82_014680.
- alpha-D-Glucose <=> alpha-D-Glucose 6-phosphate. Polyphosphate + alpha-D-Glucose <=> Polyphosphate + alpha-D-Glucose 6-phosphate (R02189, EC 2.7.1.63). Catalysed by polyphosphate glucokinase: FIC82_010160, FIC82_016570.
- N-Acetylornithine <=> N-Acetyl-L-glutamate 5-semialdehyde. N-Acetylornithine + 2-Oxoglutarate <=> N-Acetyl-L-glutamate 5-semialdehyde + L-Glutamate (R02283, EC 2.6.1.11). Catalysed by acetylornithine/N-succinyldiaminopimelate aminotransferase: FIC82_013115.
- Prunasin <=> Mandelonitrile. Prunasin + H2O <=> Mandelonitrile + D-Glucose (R02558, EC 3.2.1.21). Catalysed by beta-glucosidase: FIC82_005290, FIC82_018195; beta-glucosidase: FIC82_002355, FIC82_007500, FIC82_008250.
- (R,R)-Butane-2,3-diol <=> (R)-Acetoin. (R,R)-Butane-2,3-diol + NAD+ <=> (R)-Acetoin + NADH + H+ (R02946, EC 1.1.1.4). Catalysed by (R,R)-butanediol dehydrogenase / meso-butanediol dehydrogenase / diacetyl reductase: FIC82_018475.
- Prunasin <=> Amygdalin. Prunasin + D-Glucose <=> Amygdalin + H2O (R02985, EC 3.2.1.21). Catalysed by beta-glucosidase: FIC82_005290, FIC82_018195; beta-glucosidase: FIC82_002355, FIC82_007500, FIC82_008250.
- (S)-2-Methylbutanoyl-CoA <=> 2-Methylbut-2-enoyl-CoA. (S)-2-Methylbutanoyl-CoA + Acceptor <=> 2-Methylbut-2-enoyl-CoA + Reduced acceptor (R03172, EC 1.3.8.5). Catalysed by short-chain 2-methylacyl-CoA dehydrogenase: FIC82_000670.
- Links (S)-2-Methylbutanoyl-CoA and CoA. (S)-2-Methylbutanoyl-CoA + Enzyme N6-(dihydrolipoyl)lysine <=> CoA + [Dihydrolipoyllysine-residue (2-methylpropanoyl)transferase] S-(2-methylbutanoyl)dihydrolipoyllysine (R03174, EC 2.3.1.168). Catalysed by 2-oxoisovalerate dehydrogenase E2 component (dihydrolipoyl transacylase): FIC82_000240, FIC82_000685.
- 5-Phosphoribosylamine <=> 5'-Phosphoribosylglycinamide. ATP + 5-Phosphoribosylamine + Glycine <=> ADP + Orthophosphate + 5'-Phosphoribosylglycinamide (R04144, EC 6.3.4.13). Catalysed by phosphoribosylamine---glycine ligase: purD (FIC82_019020).
- 5'-Phosphoribosylglycinamide <=> 5'-Phosphoribosyl-N-formylglycinamide. 10-Formyltetrahydrofolate + 5'-Phosphoribosylglycinamide <=> Tetrahydrofolate + 5'-Phosphoribosyl-N-formylglycinamide (R04325, EC 2.1.2.2). Catalysed by phosphoribosylglycinamide formyltransferase 1: FIC82_016125.
- 5'-Phosphoribosyl-N-formylglycinamide <=> 2-(Formamido)-N1-(5'-phosphoribosyl)acetamidine. ATP + 5'-Phosphoribosyl-N-formylglycinamide + L-Glutamine + H2O <=> ADP + Orthophosphate + 2-(Formamido)-N1-(5'-phosphoribosyl)acetamidine + L-Glutamate (R04463, EC 6.3.5.3). Catalysed by phosphoribosylformylglycinamidine synthase subunit PurS: purS (FIC82_018990); phosphoribosylformylglycinamidine synthase subunit PurQ / glutaminase: purQ; phosphoribosylformylglycinamidine synthase subunit PurL: purL (FIC82_018825).
- 2-(Formamido)-N1-(5'-phosphoribosyl)acetamidine <=> Aminoimidazole ribotide. ATP + 2-(Formamido)-N1-(5'-phosphoribosyl)acetamidine <=> ADP + Orthophosphate + Aminoimidazole ribotide (R04208, EC 6.3.3.1). Catalysed by phosphoribosylformylglycinamidine cyclo-ligase: FIC82_018600.
- Aminoimidazole ribotide <=> 5-Carboxyamino-1-(5-phospho-D-ribosyl)imidazole. ATP + Aminoimidazole ribotide + HCO3- <=> ADP + Orthophosphate + 5-Carboxyamino-1-(5-phospho-D-ribosyl)imidazole (R07404, EC 6.3.4.18). Catalysed by 5-(carboxyamino)imidazole ribonucleotide synthase: FIC82_007580.
- 5-Carboxyamino-1-(5-phospho-D-ribosyl)imidazole <=> 1-(5-Phospho-D-ribosyl)-5-amino-4-imidazolecarboxylate (R07405, EC 5.4.99.18). Catalysed by 5-(carboxyamino)imidazole ribonucleotide mutase: purE (FIC82_007585).
- 1-(5-Phospho-D-ribosyl)-5-amino-4-imidazolecarboxylate <=> 1-(5'-Phosphoribosyl)-5-amino-4-(N-succinocarboxamide)-imidazole. ATP + 1-(5-Phospho-D-ribosyl)-5-amino-4-imidazolecarboxylate + L-Aspartate <=> ADP + Orthophosphate + 1-(5'-Phosphoribosyl)-5-amino-4-(N-succinocarboxamide)-imidazole (R04591, EC 6.3.2.6). Catalysed by phosphoribosylaminoimidazole-succinocarboxamide synthase: FIC82_019010.
- 1-(5'-Phosphoribosyl)-5-amino-4-(N-succinocarboxamide)-imidazole <=> 1-(5'-Phosphoribosyl)-5-amino-4-imidazolecarboxamide. 1-(5'-Phosphoribosyl)-5-amino-4-(N-succinocarboxamide)-imidazole <=> Fumarate + 1-(5'-Phosphoribosyl)-5-amino-4-imidazolecarboxamide (R04559, EC 4.3.2.2). Catalysed by adenylosuccinate lyase: purB (FIC82_000410).
- 1-(5'-Phosphoribosyl)-5-amino-4-imidazolecarboxamide <=> 1-(5'-Phosphoribosyl)-5-formamido-4-imidazolecarboxamide. 10-Formyltetrahydrofolate + 1-(5'-Phosphoribosyl)-5-amino-4-imidazolecarboxamide <=> Tetrahydrofolate + 1-(5'-Phosphoribosyl)-5-formamido-4-imidazolecarboxamide (R04560, EC 2.1.2.3). Catalysed by phosphoribosylaminoimidazolecarboxamide formyltransferase / IMP cyclohydrolase: purH.
- 2-Octaprenyl-6-methoxy-1,4-benzoquinone <=> 2-Octaprenyl-3-methyl-6-methoxy-1,4-benzoquinone. 2-Octaprenyl-6-methoxy-1,4-benzoquinone + S-Adenosyl-L-methionine <=> 2-Octaprenyl-3-methyl-6-methoxy-1,4-benzoquinone + S-Adenosyl-L-homocysteine (R04990). Catalysed by demethylmenaquinone methyltransferase / 2-methoxy-6-polyprenyl-1,4-benzoquinol methylase: FIC82_017145.
- meso-2,3-Butanediol <=> (S)-Acetoin. meso-2,3-Butanediol + NAD+ <=> (S)-Acetoin + NADH + H+ (R10504, EC 1.1.1.-). Catalysed by (R,R)-butanediol dehydrogenase / meso-butanediol dehydrogenase / diacetyl reductase: FIC82_018475.
- Very-long-chain acyl-CoA <=> Very-long-chain alpha-carboxyacyl-CoA. ATP + Very-long-chain acyl-CoA + HCO3- <=> ADP + Orthophosphate + Very-long-chain alpha-carboxyacyl-CoA (R13256, EC 6.4.1.-). Catalysed by acetyl-CoA/propionyl-CoA/long-chain acyl-CoA carboxylase, biotin carboxylase, biotin carboxyl carrier protein: FIC82_014865; propionyl-CoA/long-chain acyl-CoA carboxylase carboxyl transferase subunit: FIC82_014830.
- Bilirubin <=> Biliverdin. Bilirubin + Oxidised coenzyme F420-(gamma-Glu)n <=> Biliverdin + Reduced coenzyme F420-(gamma-Glu)n (R12481, EC 1.3.98.-). Catalysed by F420H(2)-dependent biliverdin reductase: FIC82_013290.
- Links Very-long-chain acyl-[acyl-carrier protein] and Very-long-chain trans-2-enoyl-[acyl-carrier protein]. Very-long-chain acyl-[acyl-carrier protein] + NAD+ <=> Very-long-chain trans-2-enoyl-[acyl-carrier protein] + NADH + H+ (R13265, EC 1.3.1.118). Catalysed by meromycolic acid enoyl-[acyl-carrier protein] reductase: fabI.
- UDP-glucose <=> D-Glucose 1-phosphate. UTP + D-Glucose 1-phosphate <=> Diphosphate + UDP-glucose (R00289, EC 2.7.7.9). Catalysed by UTP--glucose-1-phosphate uridylyltransferase: FIC82_011880.
- D-Fructose <=> D-Fructose 6-phosphate. ATP + D-Fructose <=> ADP + D-Fructose 6-phosphate (R00760, EC 2.7.1.4). Catalysed by fructokinase: FIC82_015295.
- Sucrose <=> D-Fructose. Sucrose + H2O <=> D-Fructose + D-Glucose (R00801, EC 3.2.1.20). Catalysed by alpha-glucosidase: FIC82_007420, FIC82_009850, FIC82_009875.
- UDP-glucose <=> alpha,alpha'-Trehalose 6-phosphate. UDP-glucose + alpha-D-Glucose 6-phosphate <=> UDP + alpha,alpha'-Trehalose 6-phosphate (R02737, EC 2.4.1.15). Catalysed by trehalose 6-phosphate synthase: FIC82_006065.
- (S)-3-Methyl-2-oxopentanoic acid + Enzyme N6-(lipoyl)lysine <=> [Dihydrolipoyllysine-residue (2-methylpropanoyl)transferase] S-(2-methylbutanoyl)dihydrolipoyllysine + CO2 (R04225, EC 1.2.4.4). Catalysed by 2-oxoisovalerate dehydrogenase E1 component subunit alpha: pdhA (FIC82_000250), FIC82_000695; 2-oxoisovalerate dehydrogenase E1 component subunit beta: FIC82_000245, FIC82_000690.
- Enzyme N6-(dihydrolipoyl)lysine + NAD+ <=> Enzyme N6-(lipoyl)lysine + NADH + H+ (R07618, EC 1.8.1.4). Catalysed by dihydrolipoyl dehydrogenase: lpdA.
- Long-chain acyl-[acyl-carrier protein] + NAD+ <=> Long-chain trans-2-enoyl-[acyl-carrier protein] + NADH + H+ (R13261, EC 1.3.1.118). Catalysed by meromycolic acid enoyl-[acyl-carrier protein] reductase: fabI.

## Other genes on the map
- FIC82_019825: pyruvate, phosphate dikinase [K01006; EC 2.7.9.1]
- FIC82_006230: lysine N(6)-hydroxylase/L-ornithine N(5)-oxygenase family protein [K10531; EC 1.14.13.195, 1.14.13.196]

## Modules complete in this genome
- Valine/isoleucine biosynthesis, pyruvate => valine / 2-oxobutanoate => isoleucine (M00019)
- Cysteine biosynthesis, serine => cysteine (M00021)
- Tryptophan biosynthesis, chorismate => tryptophan (M00023)
- C10-C20 isoprenoid biosynthesis, bacteria (M00364)
- C10-C20 isoprenoid biosynthesis, archaea (M00365)
- Histidine biosynthesis, PRPP => histidine (M00026)
- Glyoxylate cycle (M00012)
- Pantothenate biosynthesis, valine/L-aspartate => pantothenate (M00119)
- Threonine biosynthesis, aspartate => homoserine => threonine (M00018)
- C5 isoprenoid biosynthesis, non-mevalonate pathway (M00096)
- Leucine biosynthesis, 2-oxoisovalerate => 2-oxoisocaproate (M00432)
- Siroheme biosynthesis, glutamyl-tRNA => siroheme (M00846)
- dTDP-L-Rha biosynthesis, Glc-1P => dTDP-L-Rha (M00793)
